One subsystem of Path2Models BMID000000140208, a genome-scale metabolic model of Yersinia pseudotuberculosis serotype O:3 (strain YPIII): 3 reactions and 3 genes.
The model assigns no subsystems; reactions are grouped by the KEGG pathway of their KEGG reaction, so a group may be only a fragment of its pathway. Arrows are two-way because the pipeline did not curate directions.

- 3-methyl-2-oxobutanoate + L-glutamate <-> L-valine zwitterion + 2-oxoglutarate in the intracellular. L-Valine:2-oxoglutarate aminotransferase (EC 2.6.1.42, 2.6.1.6), encoded by YPK_4059 or YPK_0014 or YPK_1558.
- 2-oxoglutarate + L-isoleucine zwitterion <-> (S)-3-methyl-2-oxovalerate + L-glutamate in the intracellular. L-Isoleucine:2-oxoglutarate aminotransferase (EC 2.6.1.42, 2.6.1.67), encoded by YPK_4059.
- 4-methyl-2-oxopentanoate + L-glutamate <-> L-leucine zwitterion + 2-oxoglutarate in the intracellular. L-Leucine:2-oxoglutarate aminotransferase (EC 2.6.1.42, 2.6.1.6, 2.6.1.67), encoded by YPK_4059.

Subsystem: Glucosinolate biosynthesis